Cardiolipin Biosynthesis CL(i-12:0/i-14:0/i-13:0/i-14:0) (SMP0051843, PW052751)

Organism: Homo sapiens
Category: Disease

Summary:
Cardiolipin (CL) is an important component of the inner mitochondrial membrane where it constitutes about 20% of the total lipid composition. It is essential for the optimal function of numerous enzymes that are involved in mitochondrial energy metabolism. (Wikipedia) Cardiolipin biosynthesis occurs mainly in the mitochondria, but there also exists an alternative synthesis route for CDP-diacylglycerol that takes place in the endoplasmic reticulum. This second route may supplement this pathway. All membrane-localized enzymes are coloured dark green in the image. First, dihydroxyacetone phosphate (or glycerone phosphate) from glycolysis is used by the cytosolic enzyme glycerol-3-phosphate dehydrogenase [NAD(+)] to synthesize sn-glycerol 3-phosphate. Second, the mitochondrial outer membrane enzyme glycerol-3-phosphate acyltransferase esterifies an acyl-group to the sn-1 position of sn-glycerol 3-phosphate to form 1-acyl-sn-glycerol 3-phosphate (lysophosphatidic acid or LPA). Third, the enzyme 1-acyl-sn-glycerol-3-phosphate acyltransferase converts LPA into phosphatidic acid (PA or 1,2-diacyl-sn-glycerol 3-phosphate) by esterifying an acyl-group to the sn-2 position of the glycerol backbone. PA is then transferred to the inner mitochondrial membrane to continue cardiolipin synthesis. Fourth, magnesium-dependent phosphatidate cytidylyltransferase catalyzes the conversion of PA into CDP-diacylglycerol. Fifth, CDP-diacylglycerol--glycerol-3-phosphate 3-phosphatidyltransferase synthesizes phosphatidylglycerophosphate (PGP). Sixth, phosphatidylglycerophosphatase and protein-tyrosine phosphatase dephosphorylates PGP to form phosphatidylglycerol (PG). Last, cardiolipin synthase catalyzes the synthesis of cardiolipin by transferring a phosphatidyl group from a second CDP-diacylglycerol to PG. It requires a divalent metal cation cofactor. Newly synthesized cardiolipins undergo remodeling, a process carried out by the enzyme tafazzin. A mutated tafazzin gene disrupts this post-synthetic remodeling and causes Barth syndrome (BTHS), an X-linked human disease (PMID: 16973164). BTHS patients seem to lack acyl specificity and consequently, many potential cardiolipin species can exist (PMID: 16226238).

Reactions:
1. NADH + Dihydroxyacetone phosphate + Hydrogen Ion => NAD + Glycerol 3-phosphate; catalyst: Glycerol-3-phosphate dehydrogenase [NAD(+)], cytoplasmic (GPD1)
2. Isododecanoyl-CoA + Glycerol 3-phosphate => Coenzyme A + LPA(i-12:0/0:0); catalyst: Glycerol-3-phosphate acyltransferase 1, mitochondrial (GPAM)
3. LPA(i-12:0/0:0) + Isotetradecanoyl-CoA => Coenzyme A + PA(i-12:0/i-14:0); catalyst: 1-acyl-sn-glycerol-3-phosphate acyltransferase epsilon (AGPAT5)
4. PA(i-12:0/i-14:0) + Cytidine triphosphate => Pyrophosphate + CDP-DG(i-12:0/i-14:0); catalyst: Phosphatidate cytidylyltransferase 2 (CDS2); EC 2.7.7.41
5. Glycerol 3-phosphate + CDP-DG(i-12:0/i-14:0) => Cytidine monophosphate + PGP(i-12:0/i-14:0); catalyst: CDP-diacylglycerol--glycerol-3-phosphate 3-phosphatidyltransferase, mitochondrial (PGS1); EC 2.7.8.5
6. PGP(i-12:0/i-14:0) + Water => PG(i-12:0/i-14:0) + Phosphate; catalyst: Phosphatidylglycerophosphatase and protein-tyrosine phosphatase 1 (PTPMT1)
7. CDP-DG(i-13:0/i-14:0) + PG(i-12:0/i-14:0) => Cytidine monophosphate + CL(i-12:0/i-14:0/i-13:0/i-14:0); catalyst: Cardiolipin synthase (CRLS1)

Linked pathways:
Glycolysis via Dihydroxyacetone phosphate

Proteins:
Phosphatidate cytidylyltransferase 2 (CDS2, O95674); Cardiolipin synthase (CRLS1, Q9UJA2); CDP-diacylglycerol--glycerol-3-phosphate 3-phosphatidyltransferase, mitochondrial (PGS1, Q32NB8); Glycerol-3-phosphate acyltransferase 1, mitochondrial (GPAM, Q9HCL2); Glycerol-3-phosphate dehydrogenase [NAD(+)], cytoplasmic (GPD1, P21695); Phosphatidylglycerophosphatase and protein-tyrosine phosphatase 1 (PTPMT1, Q8WUK0); 1-acyl-sn-glycerol-3-phosphate acyltransferase epsilon (AGPAT5, Q9NUQ2)

Metabolites:
CDP-DG(i-12:0/i-14:0); CDP-DG(i-13:0/i-14:0); CL(i-12:0/i-14:0/i-13:0/i-14:0); Coenzyme A; Cytidine monophosphate; Cytidine triphosphate; Dihydroxyacetone phosphate; Glycerol 3-phosphate; Hydrogen Ion; Isododecanoyl-CoA; Isotetradecanoyl-CoA; LPA(i-12:0/0:0); NAD; NADH; PA(i-12:0/i-14:0); PG(i-12:0/i-14:0); PGP(i-12:0/i-14:0); Phosphate; Pyrophosphate; Water

References:
PMID 16678169, PMID 21173190, PMID 22409430, PMID 18238778, PMID 16460752, PMID 24549054, PMID 7772607, PMID 14702039, PMID 17974005